One subsystem of AGORA2 Bacteroides faecis MAJ27, a genome-scale metabolic model of Bacteroides faecis MAJ27, version 2.01: 17 reactions and 44 genes.

- cellobiose + Water → 2 D-glucose in the cytosol. 1,4-beta-D-Glucan glucohydrolase (EC 3.2.1.21), encoded by (g.23927.CDS.4042 or g.23927.CDS.699 or g.23927.CDS.317 or g.23927.CDS.1371 or g.23927.CDS.4018 or g.23927.CDS.4466 or g.23927.CDS.138 or g.23927.CDS.4631 or g.23927.CDS.365 or g.23927.CDS.4677 or g.23927.CDS.175 or g.23927.CDS.2661) or (g.23927.CDS.740 or g.23927.CDS.2308 or g.23927.CDS.244 or g.23927.CDS.1086).
- Water + alpha-Methyl-D-glucoside ⇌ D-glucose + methanol in the cytosol. beta-glucosidase (methyl-alpha-D-glucoside) (EC 3.2.1.21), encoded by g.23927.CDS.4631 or g.23927.CDS.138 or g.23927.CDS.175 or g.23927.CDS.2661 or g.23927.CDS.365 or g.23927.CDS.4677 or g.23927.CDS.317 or g.23927.CDS.699 or g.23927.CDS.4042 or g.23927.CDS.4466 or g.23927.CDS.4018 or g.23927.CDS.1371.
- Water + beta-Methylglucoside ⇌ D-glucose + methanol in the cytosol. beta-glucosidase (EC 3.2.1.21), encoded by g.23927.CDS.4042 or g.23927.CDS.699 or g.23927.CDS.317 or g.23927.CDS.1371 or g.23927.CDS.4018 or g.23927.CDS.4466 or g.23927.CDS.4631 or g.23927.CDS.138 or g.23927.CDS.365 or g.23927.CDS.4677 or g.23927.CDS.2661 or g.23927.CDS.175.
- Maltose + hydrogenphosphate ⇌ beta D-Glucose 1-phosphate + D-glucose in the cytosol. Maltose phosphorylase (EC 2.4.1.8), encoded by (g.23927.CDS.856 or g.23927.CDS.688) and (g.23927.CDS.856 or g.23927.CDS.688).
- hydrogenphosphate + Trehalose ⇌ beta D-Glucose 1-phosphate + D-glucose in the cytosol. alpha,alpha-Trehalose:orthophosphate beta-D-glucosyltransferase (EC 2.4.1.64), encoded by (g.23927.CDS.856 or g.23927.CDS.688) and (g.23927.CDS.856 or g.23927.CDS.688).
- Water + Sucrose 6-phosphate → D-Fructose + D-Glucose 6-phosphate in the cytosol. beta-fructofuranosidase (EC 3.2.1.26), encoded by g.23927.CDS.757 or g.23927.CDS.4615.
- D-Glucose 6-phosphate + UDPglucose → proton + alpha,alpha-Trehalose 6-phosphate + UDP in the cytosol. alpha,alpha-trehalose-phosphate synthase (UDP-forming) (EC 2.4.1.15), encoded by g.23927.CDS.467.
- Water + alpha,alpha-Trehalose 6-phosphate → hydrogenphosphate + Trehalose in the cytosol. trehalose-phosphatase (EC 3.1.3.12), encoded by g.23927.CDS.467.
- Trehalose ⇌ Maltose in the cytosol. maltose trehalose isomerase (EC 5.4.99.16), encoded by g.23927.CDS.4105 or g.23927.CDS.4704.
- Maltose + maltotriose → D-glucose + Maltotetraose in the cytosol. Amylomaltase (maltotriose) (EC 2.4.1.25), encoded by g.23927.CDS.4690.
- Maltose + Maltotetraose → D-glucose + maltopentaose in the cytosol. Amylomaltase (maltotetraose) (EC 2.4.1.25), encoded by g.23927.CDS.4690.
- Maltose + maltopentaose → D-glucose + Maltohexaose in the cytosol. Amylomaltase (maltopentaose) (EC 2.4.1.25), encoded by g.23927.CDS.4690.
- Maltose + Maltohexaose → D-glucose + maltoheptaose in the cytosol. Amylomaltase (maltohexaose) (EC 2.4.1.25), encoded by g.23927.CDS.4690.
- Water + Maltose → 2 D-glucose in the cytosol. Alpha-Glucosidase (EC 3.2.1.20), encoded by (g.23927.CDS.4549 or g.23927.CDS.500 or g.23927.CDS.10 or g.23927.CDS.682 or g.23927.CDS.767 or g.23927.CDS.2020 or g.23927.CDS.4376) or (g.23927.CDS.678 or g.23927.CDS.21 or g.23927.CDS.1852) or (g.23927.CDS.4300 or g.23927.CDS.1239 or g.23927.CDS.916 or g.23927.CDS.1138).
- Acetyl-CoA + Maltose ⇌ Acetyl-maltose + Coenzyme A in the cytosol. maltose O-acetyltransferase (EC 2.3.1.79), encoded by g.23927.CDS.1331.
- Glycogen + hydrogenphosphate → D-Glucose 1-phosphate in the cytosol. glycogen phosphorylase, encoded by g.23927.CDS.3535 or g.23927.CDS.2743.
- 3-Phospho-D-glyceroyl phosphate + D-Glucose 1-phosphate ⇌ 3-Phospho-D-glycerate + Alpha-D-Glucose 1,6-bisphosphate in the cytosol. 3 phospho D glyceroyl phosphate alpha D glucose 1 phosphate 6 phosphotransferase, encoded by g.23927.CDS.2739 or g.23927.CDS.4643 or g.23927.CDS.428.

Subsystem: Starch and sucrose metabolism